Ubiquinone and other terpenoid-quinone biosynthesis in Campylobacter jejuni
Subsystem of 2572075.3 (emmamglass/PATHGENN), a genome-scale metabolic model of Campylobacter jejuni. It holds 19 reactions and 16 genes.
The model file names no subsystems; reactions are grouped by the subsystem or pathway that their identifiers have in BiGG, VMH, KEGG or MetaCyc, so a group may be only a fragment of its pathway.
Gene identifiers with a prefix, such as cje:Cj0317, appear to be sequence matches in KEGG and can belong to other species.

1. Tyrosine Transaminase (rxn37937_c), EC 2.6.1.1, 2.6.1.5, 2.6.1.57
   L-Tyrosine + 2-Oxoglutarate <-> p-hydroxyphenylpyruvate + L-Glutamate  (cytosol)
   Genes: cje:Cj0317 or cjer:H730_04675 or cje:Cj1437c

2. R05614 (rxn32357_c), EC 2.1.1.64
   S-Adenosyl-L-methionine + 2-Octaprenyl-3-methyl-5-hydroxy-6-methoxy-1,4-benzoquinone <-> Ubiquinone-8 + S-Adenosyl-homocysteine + 3 H+  (cytosol)
   Genes: cij:WG74_04900 or hdu:HD_1750 or csf:CSUB8523_0044

3. S-Adenosyl-L-Methionine:3-(All-Trans-Octaprenyl)Benzene-1,2-Diol 2-O-Methyltransferase (rxn03395_c), EC 2.1.1.222
   2-Octaprenyl-6-hydroxyphenol + S-Adenosyl-L-methionine <-> 2-Octaprenyl-6-methoxyphenol + S-Adenosyl-homocysteine + H+  (cytosol)
   Genes: cij:WG74_04900 or hdu:HD_1750 or csf:CSUB8523_0044

4. S-Adenosyl-L-Methionine:3-Polyprenylcatechol 1-O-Methyltransferase; (rxn33220_c), EC 2.1.1.-, 2.1.1.222
   3-Polyprenylcatechol + S-Adenosyl-L-methionine <-> 2-Polyprenyl-6-methoxyphenol + S-Adenosyl-homocysteine + H+  (cytosol)
   Genes: cij:WG74_04900 or hdu:HD_1750 or csf:CSUB8523_0044

5. R08781 (rxn15785_c), EC 2.1.1.114, 2.1.1.64
   2-Polyprenyl-3-methyl-5-hydroxy-6-methoxy-1,4-benzoquinone + S-Adenosyl-L-methionine <-> S-Adenosyl-homocysteine + Q  (cytosol)
   Genes: cij:WG74_04900 or hdu:HD_1750 or csf:CSUB8523_0044

6. R08774 (rxn15783_c), EC 2.1.1.201
   2-Polyprenyl-6-methoxy-1,4-benzoquinone + S-Adenosyl-L-methionine <-> 2-Polyprenyl-3-methyl-6-methoxy-1,4-benzoquinone + S-Adenosyl-homocysteine + H+  (cytosol)
   Genes: wol:WD_0393 or cjj:CJJ81176_0346

7. S-Adenosyl-L-Methione:Demethylmenaquinone Methyltransferase (rxn06831_c), EC 2.1.1.163
   2dmmq7 + S-Adenosyl-L-methionine <-> mql7 + S-Adenosyl-homocysteine + H+  (cytosol)
   Genes: wol:WD_0393 or cjj:CJJ81176_0346

8. S-adenosyl-L-methione:demethylmenaquinol methyltransferase (rxn16584_c), EC 2.1.1.163
   Demethylmenaquinol + S-Adenosyl-L-methionine <-> Menaquinol + S-Adenosyl-homocysteine + H+  (cytosol)
   Genes: wol:WD_0393 or cjj:CJJ81176_0346

9. Nadh:Menaquinone Oxidoreductase (rxn11156_c), EC 1.6.5.2
   NADH + H+ + mql7 <-> NAD + Menaquinol  (cytosol)
   Genes: meth:MBMB1_1731

10. 4-Hydroxybenzoyl-CoA hydrolase (rxn00965_c), EC 3.1.2.23
   4-Hydroxybenzoyl-CoA + H2O -> 4-Hydroxybenzoate + CoA + H+  (cytosol)
   Genes: ppv:NJ69_12425

11. All-Trans-Octaprenyl-Diphosphate:4-Hydroxybenzoate 3-Octaprenyltransferase (rxn03893_c), EC 2.5.1.-, 2.5.1.39
   Farnesylfarnesylgeraniol + 4-Hydroxybenzoate -> 3-Octaprenyl-4-hydroxybenzoate + PPi + H+  (cytosol)
   Genes: cje:Cj0164c

12. Polyisopentenylpyrolinate:4-hydroxybenzoate nonaprenyltransferase (rxn11643_c), EC 2.5.1.-, 2.5.1.39
   Polyprenyl diphosphate + 4-Hydroxybenzoate <-> PPi + H+ + 4-Hydroxy-3-polyprenylbenzoate  (cytosol)
   Genes: cje:Cj0164c

13. 4-hydroxy-3-polyprenylbenzoate carboxy-lyase (rxn33766_c), EC 4.1.1.-
   2-Polyprenylphenol + CO2 <-> 4-Hydroxy-3-polyprenylbenzoate + H+  (cytosol)
   Genes: cje:Cj0768c or cji:CJSA_0513

14. chorismate pyruvate-lyase (4-hydroxybenzoate-forming) (rxn00966_c), EC 4.1.3.40
   Pyruvate + 4-Hydroxybenzoate -> Chorismate  (cytosol)

15. R08588 (rxn15754_c), EC 1.21.-.-
   Dehypoxanthine futalosine -> Cyclic de-hypoxanthine futalosine + 2 H+  (cytosol)
   Genes: tmai:FVE67_02820 or cjj:CJJ81176_0487

16. RXN-2562 (rxn23800_c), EC 2.1.1.95
   delta-Tocopherol + S-Adenosyl-L-methionine -> beta-Tocopherol + S-Adenosyl-homocysteine + H+  (cytosol)
   Genes: non:NOS3756_12040

17. S-adenosyl-L-methionine:gamma-tocopherol 5-O-methyltransferase (rxn27334_c), EC 2.1.1.95
   gamma-Tocopherol + S-Adenosyl-L-methionine -> Vitamin E + S-Adenosyl-homocysteine + H+  (cytosol)
   Genes: non:NOS3756_12040

18. rxn03397_c, EC 2.1.1.201
   2-Octaprenyl-6-methoxy-1,4-benzoquinone + S-Adenosyl-L-methionine -> 2-Octaprenyl-3-methyl-6-methoxy-1,4-benzoquinone + S-Adenosyl-homocysteine + H+  (cytosol)
   Genes: wol:WD_0393 or cjj:CJJ81176_0346

19. rxn04674 (rxn04674_c), EC 2.1.1.163
   Demethylphylloquinone + S-Adenosyl-L-methionine -> Vitamin K1 + S-Adenosyl-homocysteine + H+  (cytosol)
   Genes: wol:WD_0393 or cjj:CJJ81176_0346

Genes: cje:Cj0317, cjer:H730_04675, cje:Cj1437c, cij:WG74_04900, hdu:HD_1750, csf:CSUB8523_0044, ppv:NJ69_12425, tmai:FVE67_02820, cjj:CJJ81176_0487, non:NOS3756_12040, cje:Cj0768c, cji:CJSA_0513, wol:WD_0393, cjj:CJJ81176_0346, cje:Cj0164c, meth:MBMB1_1731